One subsystem of bin31.mdl (vicru93/Community-scale-metabolic-modelling-in-AD), a genome-scale metabolic model of an organism or community that the file does not name: 10 reactions and 8 genes.
The model file names no subsystems; reactions are grouped by the subsystem or pathway that their identifiers have in BiGG, VMH, KEGG or MetaCyc, so a group may be only a fragment of its pathway.

1. Na+/Proline-L symporter
   L-Proline [extracellular space] + Na+ [extracellular space] <=> L-Proline [cytosol] + Na+ [cytosol]
   Genes: bin31_IDBA_re-assembly_contigs.fa_assembly.RAST.CDS.1411 and bin31_IDBA_re-assembly_contigs.fa_assembly.RAST.CDS.807
   MetaNetX MNXR103197

2. Proton sodium antiport
   H+ [cytosol] + Na+ [extracellular space] <=> H+ [extracellular space] + Na+ [cytosol]
   Genes: bin31_IDBA_re-assembly_contigs.fa_assembly.RAST.CDS.289_mRNA and bin31_IDBA_re-assembly_contigs.fa_assembly.RAST.CDS.289
   MetaNetX MNXR101803

3. phosphate transport in/out via three Na+ symporter, EC 2.A.58.-.-
   Phosphate [extracellular space] + 3 Na+ [extracellular space] => Phosphate [cytosol] + 3 Na+ [cytosol]
   Genes: bin31_IDBA_re-assembly_contigs.fa_assembly.RAST.CDS.135_mRNA and bin31_IDBA_re-assembly_contigs.fa_assembly.RAST.CDS.135
   MetaNetX MNXR102874

4. glycine transport in via sodium symport (periplasm)
   Glycine [extracellular space] + Na+ [extracellular space] <=> Glycine [cytosol] + Na+ [cytosol]
   Genes: bin31_IDBA_re-assembly_contigs.fa_assembly.RAST.CDS.522 and bin31_IDBA_re-assembly_contigs.fa_assembly.RAST.CDS.522_mRNA
   MetaNetX MNXR100351

5. Methanol diffusion
   Methanol [extracellular space] <=> Methanol [cytosol]
   MetaNetX MNXR101464

6. CO2 transporter via diffusion
   CO2 [extracellular space] <=> CO2 [cytosol]
   MetaNetX MNXR96810

7. S-adenosylmethionine permease SAM3
   S-Adenosyl-L-methionine [extracellular space] + H+ [extracellular space] => S-Adenosyl-L-methionine [cytosol] + H+ [cytosol]
   MetaNetX MNXR95810

8. Thiamine transporter
   H+ [extracellular space] + Thiamin [extracellular space] => H+ [cytosol] + Thiamin [cytosol]
   MetaNetX MNXR138863

9. NADP transporter
   NADP [extracellular space] => NADP [cytosol]
   MetaNetX MNXR101896

10. Cobalt-ABC transport
   H2O [cytosol] + ATP [cytosol] + Co2+ [extracellular space] => ADP [cytosol] + Phosphate [cytosol] + H+ [cytosol] + Co2+ [cytosol]
   MetaNetX MNXR96862

Genes: bin31_IDBA_re-assembly_contigs.fa_assembly.RAST.CDS.1411, bin31_IDBA_re-assembly_contigs.fa_assembly.RAST.CDS.807, bin31_IDBA_re-assembly_contigs.fa_assembly.RAST.CDS.289_mRNA, bin31_IDBA_re-assembly_contigs.fa_assembly.RAST.CDS.289, bin31_IDBA_re-assembly_contigs.fa_assembly.RAST.CDS.135_mRNA, bin31_IDBA_re-assembly_contigs.fa_assembly.RAST.CDS.135, bin31_IDBA_re-assembly_contigs.fa_assembly.RAST.CDS.522, bin31_IDBA_re-assembly_contigs.fa_assembly.RAST.CDS.522_mRNA

Subsystem: Transport, extracellular